Galactose metabolism in an organism or community that the file does not name
Subsystem of LC1_DRAFT (liandut/iAL1080_ModelQCer), a genome-scale metabolic model of an organism or community that the file does not name. It holds 3 reactions and 2 genes.
The model file names no subsystems; reactions are grouped by the subsystem or pathway that their identifiers have in BiGG, VMH, KEGG or MetaCyc, so a group may be only a fragment of its pathway.

1. CT6PT
   CTP + D-Tagatose 6-phosphate -> CDP + H+ + D-Tagatose 1,6-biphosphate  (cytosol)
   Genes: EHJ91606_1

2. Aldose 1-epimerase (galactose) (GALM2), EC 5.1.3.3
   Beta D-Galactose -> D-Galactose  (cytosol)
   Genes: EHJ94888_1

3. UT6PT
   D-Tagatose 6-phosphate + UTP -> H+ + D-Tagatose 1,6-biphosphate + UDP  (cytosol)
   Genes: EHJ91606_1